Pinene, camphor and geraniol degradation - Bordetella pertussis CS
KEGG pathway bpc00907
Organism: Bordetella pertussis CS (Prokaryotes > Bacteria > Betaproteobacteria > Bordetella)
The steps and any description are KEGG's general ones. This genome's genes are matched to them by orthology.
Class: Metabolism > Metabolism of terpenoids and polyketides

## Reactions
  3-Hydroxy-3-(4-methylpent-3-en-1-yl)glutaryl-CoA => 7-Methyl-3-oxo-6-octenoyl-CoA. 3-Hydroxy-3-(4-methylpent-3-en-1-yl)glutaryl-CoA <=> 7-Methyl-3-oxo-6-octenoyl-CoA + Acetate (R08090, EC 4.1.3.4). Catalysed by hydroxymethylglutaryl-CoA lyase: hmgcL (BPTD_0565), BPTD_3640.
  7-Methyl-3-oxo-6-octenoyl-CoA => 5-Methylhex-4-enoyl-CoA. 7-Methyl-3-oxo-6-octenoyl-CoA + CoA <=> 5-Methylhex-4-enoyl-CoA + Acetyl-CoA (R08091, EC 2.3.1.16). Catalysed by acetyl-CoA acyltransferase: BPTD_0675.
  (2E)-5-Methylhexa-2,4-dienoyl-CoA => 3-Hydroxy-5-methylhex-4-enoyl-CoA. (2E)-5-Methylhexa-2,4-dienoyl-CoA + H2O <=> 3-Hydroxy-5-methylhex-4-enoyl-CoA (R08093, EC 4.2.1.17). Catalysed by enoyl-CoA hydratase: BPTD_3236.
  5-Methyl-3-oxo-4-hexenoyl-CoA => 3-Methylcrotonyl-CoA. 5-Methyl-3-oxo-4-hexenoyl-CoA + CoA <=> 3-Methylcrotonyl-CoA + Acetyl-CoA (R08095, EC 2.3.1.16). Catalysed by acetyl-CoA acyltransferase: BPTD_0675.
  cis-2-Methyl-5-isopropylhexa-2,5-dienoyl-CoA => 3-Hydroxy-2,6-dimethyl-5-methylene-heptanoyl-CoA. cis-2-Methyl-5-isopropylhexa-2,5-dienoyl-CoA + H2O <=> 3-Hydroxy-2,6-dimethyl-5-methylene-heptanoyl-CoA (R06411, EC 4.2.1.17). Catalysed by enoyl-CoA hydratase: BPTD_3236.
  trans-2-Methyl-5-isopropylhexa-2,5-dienoyl-CoA => 3-Hydroxy-2,6-dimethyl-5-methylene-heptanoyl-CoA. trans-2-Methyl-5-isopropylhexa-2,5-dienoyl-CoA + H2O <=> 3-Hydroxy-2,6-dimethyl-5-methylene-heptanoyl-CoA (R06412, EC 4.2.1.17). Catalysed by enoyl-CoA hydratase: BPTD_3236.
  Citronellyl-CoA => Geranoyl-CoA. Citronellyl-CoA + Acceptor <=> Geranoyl-CoA + Reduced acceptor (R08089, EC 1.3.99.-). Catalysed by citronellyl-CoA dehydrogenase: BPTD_0647.
